One subsystem of Achromobacter xylosoxidans GCF_002192695.1 (cristalzucsd/Achromobacter_xylosoxidans), a genome-scale metabolic model of Achromobacter xylosoxidans: 121 reactions and 49 genes.
The model file names no subsystems; reactions are grouped by the subsystem or pathway that their identifiers have in BiGG, VMH, KEGG or MetaCyc, so a group may be only a fragment of its pathway.

1. Nucleoside diphosphatase  GDP, EC 3.6.1.6, 3.6.1.5, 3.6.1.42
   GDP + H2O → H+ + Phosphate + GMP  (cytoplasm)
   Rhea 22159, 22156; KEGG R00328; MetaNetX MNXR101928

2. 5'-nucleotidase (GMP), EC 3.1.3.5
   GMP + H2O → Phosphate + Guanosine  (cytoplasm)
   Genes: G_WP_088143777__46__1 or G_WP_088140737__46__1
   Rhea 27715, 27716; KEGG R01227; MetaNetX MNXR100381

3. Guanosine kinase, EC 2.7.1.73
   ATP + Guanosine → H+ + ADP + GMP  (cytoplasm)
   Rhea 27711, 27710; KEGG R01228; MetaNetX MNXR100432

4. Guanylate kinase (GMP:ATP), EC 2.7.4.8
   ATP + GMP ⇌ ADP + GDP  (cytoplasm)
   Genes: G_WP_082400970__46__1
   Rhea 20783, 20782; KEGG R00332; MetaNetX MNXR100144

5. Nucleoside diphosphatase  UDP, EC 3.6.1.6, 3.6.1.5, 3.1.3.2, 3.6.1.9
   H2O + UDP → H+ + UMP + Phosphate  (cytoplasm)
   Genes: G_WP_088140243__46__1
   KEGG R00155; MetaNetX MNXR101931

6. 5'-nucleotidase (UMP), EC 3.1.3.5
   UMP + H2O → Phosphate + Uridine  (cytoplasm)
   Genes: G_WP_088143777__46__1 or G_WP_088140737__46__1
   Rhea 29362, 29360; KEGG R00963; MetaNetX MNXR102032

7. Pyrimidine-nucleoside phosphorylase (uracil), EC 2.4.2.3, 2.4.2.2
   Phosphate + Uridine ⇌ Alpha-D-Ribose 1-phosphate + Uracil  (cytoplasm)
   Rhea 24391, 24388; KEGG R01876; MetaNetX MNXR103377

8. Purine-nucleoside phosphorylase (Adenosine), EC 2.4.2.1
   Phosphate + Adenosine ⇌ Alpha-D-Ribose 1-phosphate + Adenine  (cytoplasm)
   Rhea 27644, 27645; KEGG R01561; MetaNetX MNXR103343

9. Purine-nucleoside phosphorylase (Deoxyadenosine), EC 2.4.2.1
   Phosphate + Deoxyadenosine ⇌ 2-Deoxy-D-ribose 1-phosphate + Adenine  (cytoplasm)
   Rhea 27743, 27742; KEGG R02557; MetaNetX MNXR103344

10. Deoxyuridine phosphorylase, EC 2.4.2.3, 2.4.2.1, 2.4.2.4, 2.4.2.2
   Deoxyuridine + Phosphate ⇌ 2-Deoxy-D-ribose 1-phosphate + Uracil  (cytoplasm)
   Rhea 22825, 22824; KEGG R02484; MetaNetX MNXR97818

11. Thymidine phosphorylase, EC 2.4.2.4, 2.4.2.2
   Phosphate + Thymidine ⇌ 2-Deoxy-D-ribose 1-phosphate + Thymine  (cytoplasm)
   Rhea 16040, 16038; KEGG R01570; MetaNetX MNXR104887

12. Uracil phosphoribosyltransferase, EC 2.4.2.9
   Uracil + 5-Phospho-alpha-D-ribose 1-diphosphate → UMP + Diphosphate  (cytoplasm)
   Genes: G_WP_013395748__46__1
   Rhea 13018, 13019; KEGG R00966; MetaNetX MNXR105142

13. UMP kinase, EC 2.7.4.4, 2.7.4.22, 2.7.4.14
   UMP + ATP ⇌ ADP + UDP  (cytoplasm)
   Genes: G_WP_088140170__46__1
   Rhea 24400, 24402; KEGG R00158; MetaNetX MNXR105118

14. Dihydrouracil dehydrogenase (NAD), EC 1.3.1.1
   NAD+ + 5,6-dihydrouracil ⇌ H+ + Uracil + NADH  (cytoplasm)
   Genes: G_WP_088139021__46__1
   Rhea 20189, 20192; KEGG R00977; MetaNetX MNXR97816

15. Adenine phosphoribosyltransferase, EC 2.4.2.8, 2.4.2.7
   5-Phospho-alpha-D-ribose 1-diphosphate + Adenine → Diphosphate + AMP  (cytoplasm)
   Genes: G_WP_088143241__46__1
   Rhea 16610, 16612; KEGG R00190; MetaNetX MNXR95482

16. Adenine deaminase, EC 3.5.4.2
   H+ + H2O + Adenine → Ammonium + Hypoxanthine  (cytoplasm)
   Rhea 23690, 23689; KEGG R01244; MetaNetX MNXR95443

17. Hypoxanthine phosphoribosyltransferase (Hypoxanthine), EC 2.4.2.8
   5-Phospho-alpha-D-ribose 1-diphosphate + Hypoxanthine → IMP + Diphosphate  (cytoplasm)
   Rhea 17976, 17974; KEGG R01132; MetaNetX MNXR100752

18. 5'-nucleotidase (IMP), EC 3.1.3.5, 3.1.3.99
   IMP + H2O → Phosphate + Inosine  (cytoplasm)
   Genes: G_WP_088143777__46__1 or G_WP_088140737__46__1
   Rhea 27721, 27718; KEGG R01126; MetaNetX MNXR102030

19. Purine-nucleoside phosphorylase (Inosine), EC 2.4.2.15, 2.4.2.1
   Phosphate + Inosine ⇌ Alpha-D-Ribose 1-phosphate + Hypoxanthine  (cytoplasm)
   Rhea 27649, 27647; KEGG R01863; MetaNetX MNXR103347

20. Insosine kinase, EC 2.7.1.73
   ATP + Inosine → H+ + IMP + ADP  (cytoplasm)
   Rhea 21142, 21143; KEGG R01131; MetaNetX MNXR100845

21. Uridine kinase  ATPUridine, EC 2.7.1.48, 2.7.1.213
   ATP + Uridine → H+ + UMP + ADP  (cytoplasm)
   Rhea 16828, 16826; KEGG R00964; MetaNetX MNXR105162

22. Nucleoside triphosphate tripolyhydrolase
   H2O + GTP → Inorganic triphosphate + Guanosine  (cytoplasm)
   Genes: G_WP_179215263__46__1
   Rhea 30562, 30559; MetaNetX MNXR102058

23. 5'-nucleotidase (CMP), EC 3.1.3.5, 3.1.3.91
   H2O + CMP → Cytidine + Phosphate  (cytoplasm)
   Genes: G_WP_088140737__46__1
   Rhea 29370, 29368; KEGG R00511; MetaNetX MNXR102034

24. Cytidine kinase (GTP), EC 2.7.1.48, 2.7.1.213
   Cytidine + GTP → H+ + GDP + CMP  (cytoplasm)
   Genes: G_WP_088139708__46__1
   Rhea 28165, 28164; KEGG R00517; MetaNetX MNXR97042

25. ATP:cytidine 5'-phosphotransferase, EC 2.7.1.48, 2.7.1.213
   Cytidine + ATP → H+ + ADP + CMP  (cytoplasm)
   Rhea 24675, 24676; KEGG R00513; MetaNetX MNXR97041

26. 5'-nucleotidase (AMP), EC 3.1.3.5
   H2O + AMP → Phosphate + Adenosine  (cytoplasm)
   Genes: G_WP_088143777__46__1 or G_WP_088140737__46__1
   Rhea 29376, 29378; KEGG R00183; MetaNetX MNXR102037

27. Adenosine deaminase, EC 3.5.4.4
   H+ + Adenosine + H2O → Ammonium + Inosine  (cytoplasm)
   Genes: G_WP_088141499__46__1
   Rhea 24411, 24408; KEGG R01560; MetaNetX MNXR95432

28. Adenosine kinase, EC 2.7.1.74, 2.7.1.20
   ATP + Adenosine → H+ + ADP + AMP  (cytoplasm)
   Genes: G_WP_088141369__46__1
   Rhea 20827, 20824; KEGG R00185; MetaNetX MNXR95456

29. Nucleoside-diphosphate kinase (ATP:UDP), EC 2.7.4.6
   ATP + UDP ⇌ ADP + UTP  (cytoplasm)
   Genes: G_WP_088139578__46__1
   Rhea 25101, 25098; KEGG R00156; MetaNetX MNXR101935

30. Ribonucleoside-triphosphate reductase (UTP) (flavodoxin)
   2 Flavodoxin reduced + 2 H+ + UTP → DUTP + H2O + 2 Flavodoxin semi oxidized  (cytoplasm)
   Genes: G_WP_088139023__46__1
   MetaNetX MNXR104081

31. Nucleoside-diphosphate kinase (ATP:dUDP), EC 2.7.4.6
   DUDP + ATP ⇌ DUTP + ADP  (cytoplasm)
   Genes: G_WP_088139578__46__1
   Rhea 28584, 28583; KEGG R02331; MetaNetX MNXR101938

32. DUTP diphosphatase, EC 3.6.1.-, 3.6.1.23, 3.6.1.9
   DUTP + H2O → H+ + Diphosphate + DUMP  (cytoplasm)
   Genes: G_WP_179215142__46__1 or G_WP_088140243__46__1
   Rhea 10251, 10249; KEGG R02100; MetaNetX MNXR97822

33. Thymidylate synthase, EC 2.1.1.45
   5,10-Methylenetetrahydrofolate + DUMP → DTMP + 7,8-Dihydrofolate  (cytoplasm)
   Genes: G_WP_088142588__46__1
   Rhea 12106, 12104; KEGG R02101; MetaNetX MNXR104889

34. 5'-nucleotidase (dTMP), EC 3.1.3.35, 3.1.3.89, 3.1.3.5
   DTMP + H2O → Phosphate + Thymidine  (cytoplasm)
   Genes: G_WP_088140737__46__1
   Rhea 11081, 11083; KEGG R01569; MetaNetX MNXR102035

35. Thymidine kinase (ATP:thymidine), EC 2.7.1.145, 2.7.1.21
   Thymidine + ATP → H+ + ADP + DTMP  (cytoplasm)
   Genes: G_WP_088138045__46__1 or G_WP_373557801__46__1
   Rhea 19130, 19132; KEGG R01567; MetaNetX MNXR104885

36. DTMP kinase, EC 2.7.4.13, 2.7.4.12, 2.7.4.9
   ATP + DTMP ⇌ ADP + DTDP  (cytoplasm)
   Genes: G_WP_088140196__46__1
   Rhea 13520, 13518; KEGG R02094; MetaNetX MNXR97804

37. Nucleoside-diphosphate kinase (ATP:dTDP), EC 2.7.4.6
   ATP + DTDP ⇌ ADP + DTTP  (cytoplasm)
   Genes: G_WP_088139578__46__1
   Rhea 27682, 27684; KEGG R02093; MetaNetX MNXR101937

38. Nucleoside triphosphate pyrophosphorylase (dttp), EC 3.6.1.19, 3.6.1.9
   DTTP + H2O → H+ + DTMP + Diphosphate  (cytoplasm)
   Genes: G_WP_088140243__46__1
   Rhea 28537, 28534; KEGG R11323; MetaNetX MNXR97809

39. RE2954
   Phosphoenolpyruvate + H+ + DTDP → DTTP + Pyruvate  (cytoplasm)
   Genes: G_WP_088138533__46__1

40. 5'-nucleotidase (dUMP), EC 3.1.3.5, 3.1.3.89
   H2O + DUMP → Deoxyuridine + Phosphate  (cytoplasm)
   Genes: G_WP_088143777__46__1 or G_WP_088140737__46__1
   Rhea 29358, 29355; KEGG R02102; MetaNetX MNXR102028

41. Deoxyuridine kinase (ATP:Deoxyuridine), EC 2.7.1.145, 2.7.1.21
   Deoxyuridine + ATP → H+ + ADP + DUMP  (cytoplasm)
   Genes: G_WP_088138819__46__1
   Rhea 28209, 28206; KEGG R02099; MetaNetX MNXR97817

42. Nucleoside triphosphate pyrophosphorylase (utp), EC 3.6.1.8, 3.6.1.9
   UTP + H2O → H+ + UMP + Diphosphate  (cytoplasm)
   Genes: G_WP_088140243__46__1
   Rhea 29397, 29398; KEGG R00662; MetaNetX MNXR102055

43. Nucleoside-diphosphate kinase (ATP:GDP), EC 2.7.4.6
   ATP + GDP ⇌ ADP + GTP  (cytoplasm)
   Genes: G_WP_088139578__46__1
   Rhea 27689, 27686; KEGG R00330; MetaNetX MNXR96119

44. ADPribose diphosphatase, EC 3.6.1.13
   ADPribose + H2O → Alpha-D-Ribose 5-phosphate + 2 H+ + AMP  (cytoplasm)
   Genes: G_WP_088138420__46__1 or G_WP_088141444__46__1
   MetaNetX MNXR95480

45. AMP nucleosidase, EC 3.2.2.4
   H2O + AMP → Alpha-D-Ribose 5-phosphate + Adenine  (cytoplasm)
   Genes: G_WP_373557780__46__1
   MetaNetX MNXR95827

46. Cytosine deaminase, EC 3.5.4.1
   H+ + H2O + Cytosine → Ammonium + Uracil  (cytoplasm)
   Genes: G_WP_088143589__46__1 or G_WP_088143589__46__1 or G_WP_088138745__46__1 or G_WP_088139412__46__1
   Rhea 20605, 20606; KEGG R00974; MetaNetX MNXR96927

47. Ap5A hydrolase, EC 3.6.1.61
   H2O + P1,P5-Bis(5'-adenosyl) pentaphosphate → 2 H+ + ADP + ATP  (cytoplasm)
   Genes: G_WP_088138234__46__1
   Rhea 30528, 30530; KEGG R09880; MetaNetX MNXR95859

48. Adenylate cyclase, EC 4.6.1.1
   ATP → Diphosphate + CAMP  (cytoplasm)
   Genes: G_WP_088142626__46__1 or G_WP_088142626__46__1
   Rhea 15389, 15390; KEGG R00089; MetaNetX MNXR95444

49. 3',5'-cyclic-nucleotide phosphodiesterase, EC 3.1.4.53, 3.1.4.17
   H2O + CAMP → H+ + AMP  (cytoplasm)
   Genes: G_WP_088143667__46__1 or G_WP_088143730__46__1
   Rhea 25278, 25280; KEGG R00191; MetaNetX MNXR95886

50. Nucleoside-triphosphatase (GTP), EC 3.6.1.5, 3.6.5.5, 3.6.1.15, 3.6.5.3, 3.6.5.1, 3.6.5.2, 3.6.5.6, 3.6.5.4
   H2O + GTP → H+ + Phosphate + GDP  (cytoplasm)
   Genes: G_WP_088139225__46__1 or G_WP_088143815__46__1 or G_WP_088143380__46__1 or G_WP_059378961__46__1
   Rhea 19669, 19671; KEGG R00335; MetaNetX MNXR102043

51. Gp4G hydrolase
   P1,P4-Bis(5'-guanosyl) tetraphosphate + H2O → 2 H+ + 2 GDP  (cytoplasm)
   Genes: G_WP_088138234__46__1
   Rhea 30204, 30205; MetaNetX MNXR100398

52. Cytidylate kinase (CMP), EC 2.7.4.25, 2.7.4.14
   ATP + CMP ⇌ ADP + CDP  (cytoplasm)
   Genes: G_WP_088139179__46__1
   Rhea 11603, 11601; KEGG R00512; MetaNetX MNXR97047

53. CDP phosphohydrolase, EC 3.6.1.6, 3.6.1.5
   H2O + CDP → H+ + Phosphate + CMP  (cytoplasm)
   KEGG R00514; MetaNetX MNXR96559

54. Nucleoside-diphosphate kinase (ATP:CDP), EC 2.7.4.6
   ATP + CDP ⇌ CTP + ADP  (cytoplasm)
   Genes: G_WP_088139578__46__1
   Rhea 25240, 25239; KEGG R00570; MetaNetX MNXR101936

55. Nucleoside-triphosphatase (CTP), EC 3.6.1.5, 3.6.1.15
   CTP + H2O → H+ + Phosphate + CDP  (cytoplasm)
   Genes: G_WP_088139225__46__1
   Rhea 29389, 29387; KEGG R00569; MetaNetX MNXR102045

56. Pyruvate kinase(4), EC 2.7.1.40
   Phosphoenolpyruvate + H+ + CDP → CTP + Pyruvate  (cytoplasm)
   Genes: G_WP_088138533__46__1
   KEGG R00572; MetaNetX MNXR103373

57. Ribonucleoside-triphosphate reductase (CTP) (flavodoxin)
   2 Flavodoxin reduced + 2 H+ + CTP → DCTP + H2O + 2 Flavodoxin semi oxidized  (cytoplasm)
   Genes: G_WP_088139023__46__1
   MetaNetX MNXR104078

58. Nucleoside-diphosphate kinase (ATP:dCDP), EC 2.7.4.6
   ATP + DCDP ⇌ ADP + DCTP  (cytoplasm)
   Genes: G_WP_088139578__46__1
   Rhea 27678, 27681; KEGG R02326; MetaNetX MNXR101939

59. DCTP deaminase, EC 3.5.4.13
   H+ + DCTP + H2O → DUTP + Ammonium  (cytoplasm)
   Genes: G_WP_041654363__46__1
   Rhea 22683, 22681; KEGG R02325; MetaNetX MNXR97201

60. Nucleoside triphosphate pyrophosphorylase (dctp), EC 3.6.1.9, 3.6.1.12, 3.6.1.65
   DCTP + H2O → H+ + Diphosphate + DCMP  (cytoplasm)
   Genes: G_WP_088140243__46__1
   Rhea 22637, 22636; KEGG R01668; MetaNetX MNXR97203

61. Cytidylate kinase (dCMP), EC 2.7.4.13, 2.7.4.14, 2.7.4.25
   ATP + DCMP ⇌ ADP + DCDP  (cytoplasm)
   Genes: G_WP_088139179__46__1
   Rhea 25096, 25094; KEGG R01665; MetaNetX MNXR97053

62. 5'-nucleotidase (dCMP), EC 3.1.3.5, 3.1.3.89
   DCMP + H2O → Phosphate + Deoxycytidine  (cytoplasm)
   Genes: G_WP_088143777__46__1 or G_WP_088140737__46__1
   Rhea 29364, 29365; KEGG R01664; MetaNetX MNXR102033

63. Nucleoside triphosphate pyrophosphorylase (ctp), EC 3.6.1.8, 3.6.1.9, 3.6.1.65
   CTP + H2O → H+ + Diphosphate + CMP  (cytoplasm)
   Genes: G_WP_088140243__46__1
   Rhea 27765, 27763; KEGG R00515; MetaNetX MNXR102053

64. Ribonucleoside-diphosphate reductase (CDP) (glutaredoxin)
   Glutaredoxin (reduced) + CDP → H2O + DCDP + Glutaredoxin (oxidized)  (cytoplasm)
   Genes: G_WP_088138260__46__1
   MetaNetX MNXR104065

65. Ribonucleoside-diphosphate reductase (CDP), EC 1.17.4.1
   Reduced thioredoxin + CDP → Oxidized thioredoxin + H2O + DCDP  (cytoplasm)
   Genes: G_WP_088138260__46__1 and G_WP_088138259__46__1
   KEGG R02024; MetaNetX MNXR104064

66. 5'-nucleotidase (dGMP), EC 3.1.3.5, 3.1.3.89
   H2O + DGMP → Deoxyguanosine + Phosphate  (periplasm)
   Genes: G_WP_088143777__46__1 or G_WP_088140737__46__1
   Rhea 29382, 29380; KEGG R01968; MetaNetX MNXR102038

67. Guanylate cyclase, EC 4.6.1.2, 4.6.1.1
   GTP → Diphosphate + 3',5'-Cyclic GMP  (cytoplasm)
   Genes: G_WP_088142626__46__1 or G_WP_088142626__46__1
   Rhea 13668, 13667; KEGG R00434; MetaNetX MNXR100463

68. 3',5'-cyclic-nucleotide phosphodiesterase, EC 3.1.4.35, 3.1.4.17
   H2O + 3',5'-Cyclic GMP → H+ + GMP  (cytoplasm)
   Genes: G_WP_088143667__46__1 or G_WP_088143730__46__1
   Rhea 16957, 16958; KEGG R01234; MetaNetX MNXR100078

69. ATP amine hydrolysis (spontaneous), EC 3.5.4.17, 3.5.4.18
   H+ + ATP + H2O → Ammonium + ITP  (cytoplasm)
   Genes: none (spontaneous)
   Rhea 13038, 13040; KEGG R00088; MetaNetX MNXR96130

70. Nucleoside-triphosphatase (ITP), EC 3.6.1.5
   H2O + ITP → H+ + Phosphate + IDP  (cytoplasm)
   Genes: G_WP_088139225__46__1
   Rhea 28331, 28332; KEGG R00719; MetaNetX MNXR100892

71. Adentylate kinase (ITP)
   ITP + AMP ⇌ ADP + IDP  (cytoplasm)
   Genes: G_WP_088141369__46__1
   Rhea 29868, 29870; MetaNetX MNXR95453

72. Nucleoside triphosphate pyrophosphorylase (itp), EC 3.6.1.8, 3.6.1.-, 3.6.1.9
   H2O + ITP → H+ + IMP + Diphosphate  (cytoplasm)
   Genes: G_WP_088140243__46__1
   Rhea 29399, 29402; KEGG R00720; MetaNetX MNXR102056

73. 5'-nucleotidase (XMP), EC 3.1.3.5
   H2O + Xanthosine 5'-phosphate → Xanthosine + Phosphate  (periplasm)
   Genes: G_WP_088143777__46__1 or G_WP_088140737__46__1
   Rhea 28532, 28530; KEGG R02719; MetaNetX MNXR102029

74. 5'-nucleotidase (dUMP), EC 3.1.3.5, 3.1.3.89
   DUMP + H2O → Deoxyuridine + Phosphate  (periplasm)
   Genes: G_WP_088143777__46__1 or G_WP_088140737__46__1
   Rhea 29358, 29355; KEGG R02102; MetaNetX MNXR102028

75. 5'-nucleotidase (UMP), EC 3.1.3.5
   H2O + UMP → Uridine + Phosphate  (periplasm)
   Genes: G_WP_088143777__46__1 or G_WP_088140737__46__1
   Rhea 29362, 29360; KEGG R00963; MetaNetX MNXR102032

76. 5'-nucleotidase (dCMP), EC 3.1.3.5, 3.1.3.89
   H2O + DCMP → Deoxycytidine + Phosphate  (periplasm)
   Genes: G_WP_088143777__46__1 or G_WP_088140737__46__1
   Rhea 29364, 29365; KEGG R01664; MetaNetX MNXR102033

77. 5'-nucleotidase (CMP), EC 3.1.3.5, 3.1.3.91
   H2O + CMP → Cytidine + Phosphate  (periplasm)
   Genes: G_WP_088143777__46__1 or G_WP_088140737__46__1
   Rhea 29370, 29368; KEGG R00511; MetaNetX MNXR102034

78. 5'-nucleotidase (dTMP), EC 3.1.3.35, 3.1.3.89, 3.1.3.5
   H2O + DTMP → Thymidine + Phosphate  (periplasm)
   Genes: G_WP_088143777__46__1 or G_WP_088140737__46__1
   Rhea 11081, 11083; KEGG R01569; MetaNetX MNXR102035

79. 5'-nucleotidase (dAMP), EC 3.1.3.5, 3.1.3.89
   H2O + DAMP → Phosphate + Deoxyadenosine  (periplasm)
   Genes: G_WP_088143777__46__1 or G_WP_088140737__46__1
   Rhea 29371, 29374; KEGG R02088; MetaNetX MNXR102036

80. 5'-nucleotidase (AMP), EC 3.1.3.5
   H2O + AMP → Adenosine + Phosphate  (periplasm)
   Genes: G_WP_088143777__46__1 or G_WP_088140737__46__1
   Rhea 29376, 29378; KEGG R00183; MetaNetX MNXR102037

81. 5'-nucleotidase (GMP), EC 3.1.3.5
   H2O + GMP → Guanosine + Phosphate  (periplasm)
   Genes: G_WP_088143777__46__1 or G_WP_088140737__46__1
   Rhea 27715, 27716; KEGG R01227; MetaNetX MNXR100381

82. Guanine phosphoribosyltransferase, EC 2.4.2.8, 2.4.2.7, 2.4.2.22
   Guanine + 5-Phospho-alpha-D-ribose 1-diphosphate → Diphosphate + GMP  (cytoplasm)
   Genes: G_WP_042792860__46__1 or G_WP_088143241__46__1
   Rhea 25427, 25426; KEGG R01229; MetaNetX MNXR100409

83. 5'-nucleotidase (IMP), EC 3.1.3.5, 3.1.3.99
   H2O + IMP → Inosine + Phosphate  (periplasm)
   Genes: G_WP_088143777__46__1 or G_WP_088140737__46__1
   Rhea 27721, 27718; KEGG R01126; MetaNetX MNXR102030

84. Diguanylate cyclase
   2 GTP → Cyclic diguanosine monophosphate + 2 Diphosphate  (cytoplasm)
   Genes: G_WP_088139312__46__1 or G_WP_088143024__46__1
   MetaNetX MNXR97353

85. Ribonucleoside-triphosphate reductase (ATP) (flavodoxin)
   2 Flavodoxin reduced + 2 H+ + ATP → DATP + H2O + 2 Flavodoxin semi oxidized  (cytoplasm)
   Genes: G_WP_088139023__46__1
   MetaNetX MNXR104072

86. Nucleoside-diphosphate kinase (ATP:dADP), EC 2.7.4.6
   DADP + ATP ⇌ ADP + DATP  (cytoplasm)
   Genes: G_WP_088139578__46__1
   Rhea 27675, 27674; KEGG R01137; MetaNetX MNXR101940

87. DATP amine hydrolysis (spontaneous)
   H+ + DATP + H2O → Ammonium + DITP(4-)  (cytoplasm)
   Genes: none (spontaneous)
   MetaNetX MNXR97174

88. Nucleoside triphosphate pyrophosphorylase (ditp), EC 3.6.1.66, 3.6.1.-
   DITP(4-) + H2O → H+ + DIMP C10H12N4O7P + Diphosphate  (cytoplasm)
   Genes: G_WP_179215113__46__1
   Rhea 28343, 28342; KEGG R03531; MetaNetX MNXR102050

89. 5'-nucleotidase (dIMP)
   DIMP C10H12N4O7P + H2O → Phosphate + Deoxyinosine  (cytoplasm)
   Genes: G_WP_088140737__46__1
   Rhea 29386, 29384; MetaNetX MNXR102031

90. Nucleoside triphosphate pyrophosphorylase (datp), EC 3.6.1.19, 3.6.1.9
   DATP + H2O → H+ + Diphosphate + DAMP  (cytoplasm)
   Genes: G_WP_088140243__46__1
   Rhea 28336, 28337; MetaNetX MNXR97173

91. 5'-nucleotidase (dAMP), EC 3.1.3.5, 3.1.3.89
   H2O + DAMP → Phosphate + Deoxyadenosine  (cytoplasm)
   Genes: G_WP_088140737__46__1
   Rhea 29371, 29374; KEGG R02088; MetaNetX MNXR102036

92. Deoxyadenosine deaminase, EC 3.5.4.4
   H+ + Deoxyadenosine + H2O → Ammonium + Deoxyinosine  (cytoplasm)
   Genes: G_WP_088141499__46__1
   Rhea 28193, 28190; KEGG R02556; MetaNetX MNXR97076

93. Deoxyadenylate kinase, EC 2.7.4.11, 2.7.4.13, 2.7.4.3
   ATP + DAMP ⇌ DADP + ADP  (cytoplasm)
   Genes: G_WP_088141369__46__1
   Rhea 23100, 23103; KEGG R01547; MetaNetX MNXR96117

94. Ribonucleoside-triphosphate reductase (GTP) (flavodoxin)
   2 Flavodoxin reduced + 2 H+ + GTP → H2O + 2 Flavodoxin semi oxidized + DGTP  (cytoplasm)
   Genes: G_WP_088139023__46__1
   MetaNetX MNXR104075

95. Nucleoside-diphosphate kinase (ATP:dGDP), EC 2.7.4.6
   DGDP + ATP ⇌ ADP + DGTP  (cytoplasm)
   Genes: G_WP_088139578__46__1
   Rhea 27692, 27690; KEGG R01857; MetaNetX MNXR96118

96. Nucleoside triphosphate tripolyhydrolase, EC 3.1.5.1
   H2O + DGTP → Inorganic triphosphate + Deoxyguanosine  (cytoplasm)
   Genes: G_WP_179215263__46__1
   Rhea 15196, 15195; KEGG R01856; MetaNetX MNXR102057

97. Nucleoside triphosphate pyrophosphorylase (dgtp), EC 3.6.1.-, 3.6.1.19, 3.6.1.9
   H2O + DGTP → H+ + Diphosphate + DGMP  (cytoplasm)
   Genes: G_WP_088140243__46__1
   Rhea 28364, 28363; KEGG R01855; MetaNetX MNXR102049

98. 5'-nucleotidase (dGMP), EC 3.1.3.5, 3.1.3.89
   DGMP + H2O → Phosphate + Deoxyguanosine  (cytoplasm)
   Genes: G_WP_088143777__46__1 or G_WP_088140737__46__1
   Rhea 29382, 29380; KEGG R01968; MetaNetX MNXR102038

99. Deoxyguanylate kinase (dGMP:ATP), EC 2.7.4.13, 2.7.4.12, 2.7.4.8
   ATP + DGMP ⇌ ADP + DGDP  (cytoplasm)
   Genes: G_WP_082400970__46__1
   Rhea 12697, 12699; KEGG R02090; MetaNetX MNXR97320

100. Ap4A synthetase, EC 2.7.7
   H+ + 2 ATP → Diphosphate + P1,P4-Bis(5'-adenosyl) tetraphosphate  (cytoplasm)
   Genes: G_WP_088141205__46__1
   Rhea 34936, 34935; MetaNetX MNXR95858

101. Ap4A hydrolase, EC 3.6.1.41
   H2O + P1,P4-Bis(5'-adenosyl) tetraphosphate → 2 H+ + 2 ADP  (cytoplasm)
   Genes: G_WP_088138234__46__1
   Rhea 24254, 24253; KEGG R00125; MetaNetX MNXR95856

102. Pyruvate kinase(2), EC 2.7.1.40
   Phosphoenolpyruvate + H+ + UDP → UTP + Pyruvate  (cytoplasm)
   Genes: G_WP_088138533__46__1
   KEGG R00659; MetaNetX MNXR103372

103. Pyruvate kinase(3), EC 2.7.1.40
   Phosphoenolpyruvate + H+ + GDP → GTP + Pyruvate  (cytoplasm)
   Genes: G_WP_088138533__46__1
   Rhea 30295, 30296; KEGG R00430; MetaNetX MNXR100460

104. Nicotinate-nucleotide adenylyltransferase, EC 2.7.7.18, 2.7.7.1
   H+ + ATP + Nicotinate D-ribonucleotide ⇌ Diphosphate + Deamino-NAD+  (cytoplasm)
   Genes: G_WP_013392761__46__1
   Rhea 22863, 22861; KEGG R03005; MetaNetX MNXR101978

105. Nucleoside triphosphate pyrophosphorylase (atp), EC 3.6.1.8, 3.6.1.9
   ATP + H2O → H+ + Diphosphate + AMP  (cytoplasm)
   Genes: G_WP_088140243__46__1
   Rhea 14248, 14247; KEGG R00087; MetaNetX MNXR102054

106. Nucleoside triphosphate pyrophosphorylase (gtp), EC 3.6.1.8, 3.6.1.-, 3.6.1.9
   H2O + GTP → H+ + Diphosphate + GMP  (cytoplasm)
   Genes: G_WP_088140243__46__1
   Rhea 29391, 29392; KEGG R00426; MetaNetX MNXR102052

107. Linear diguanylate phosphodiesterase
   5-Phosphoguanylyl(3->5)guanosine + H2O → H+ + 2 GMP  (cytoplasm)
   Genes: G_WP_088139905__46__1
   MetaNetX MNXR101036

108. GTP amine hydrolysis (spontaneous)
   H+ + H2O + GTP → XTP + Ammonium  (cytoplasm)
   Genes: G_WP_088143213__46__1
   MetaNetX MNXR100459

109. Nucleoside triphosphate pyrophosphorylase (xtp), EC 3.6.1.66, 3.6.1.-
   XTP + H2O → H+ + Diphosphate + Xanthosine 5'-phosphate  (cytoplasm)
   Genes: G_WP_179215113__46__1
   Rhea 28613, 28610; KEGG R02720; MetaNetX MNXR102051

110. 5'-nucleotidase (XMP), EC 3.1.3.5
   Xanthosine 5'-phosphate + H2O → Xanthosine + Phosphate  (cytoplasm)
   Genes: G_WP_088143777__46__1 or G_WP_088140737__46__1
   Rhea 28532, 28530; KEGG R02719; MetaNetX MNXR102029

111. Ribonucleoside-diphosphate reductase (GDP), EC 1.17.4.1
   GDP + Reduced thioredoxin → DGDP + Oxidized thioredoxin + H2O  (cytoplasm)
   Genes: G_WP_088138260__46__1 and G_WP_088138259__46__1
   KEGG R02019; MetaNetX MNXR104062

112. Ribonucleoside-diphosphate reductase (GDP) (glutaredoxin)
   Glutaredoxin (reduced) + GDP → DGDP + H2O + Glutaredoxin (oxidized)  (cytoplasm)
   Genes: G_WP_088138259__46__1 and G_WP_088138260__46__1
   MetaNetX MNXR104063

113. Ribonucleoside-diphosphate reductase (ADP) (glutaredoxin)
   ADP + Glutaredoxin (reduced) → DADP + H2O + Glutaredoxin (oxidized)  (cytoplasm)
   Genes: G_WP_088138259__46__1 and G_WP_088138260__46__1
   MetaNetX MNXR104061

114. Ribonucleoside-diphosphate reductase (UDP) (glutaredoxin)
   Glutaredoxin (reduced) + UDP → DUDP + H2O + Glutaredoxin (oxidized)  (cytoplasm)
   Genes: G_WP_088138260__46__1
   MetaNetX MNXR104067

115. Adentylate kinase (GTP), EC 2.7.4.10, 2.7.4.4
   GTP + AMP ⇌ ADP + GDP  (cytoplasm)
   Genes: G_WP_088141369__46__1
   Rhea 29865, 29863; MetaNetX MNXR95452

116. Adenylate kinase, EC 2.7.4.3
   ATP + AMP ⇌ 2 ADP  (cytoplasm)
   Genes: G_WP_088141369__46__1
   Rhea 12975, 12973; KEGG R00127; MetaNetX MNXR95450

117. Ribonucleoside-diphosphate reductase (UDP), EC 1.17.4.1
   Reduced thioredoxin + UDP → DUDP + Oxidized thioredoxin + H2O  (cytoplasm)
   Genes: G_WP_088138260__46__1 and G_WP_088138259__46__1
   KEGG R02018; MetaNetX MNXR104066

118. Ribonucleoside-diphosphate reductase (ADP), EC 1.17.4.1
   ADP + Reduced thioredoxin → DADP + Oxidized thioredoxin + H2O  (cytoplasm)
   Genes: G_WP_088138260__46__1 and G_WP_088138259__46__1
   KEGG R02017; MetaNetX MNXR104060

119. Guanine deaminase, EC 3.5.4.3
   H+ + Guanine + H2O → Xanthine + Ammonium  (cytoplasm)
   Genes: G_WP_088139413__46__1
   Rhea 14665, 14667; KEGG R01676; MetaNetX MNXR100464

120. Xanthine phosphoribosyltransferase, EC 2.4.2.8, 2.4.2.22
   Xanthine + 5-Phospho-alpha-D-ribose 1-diphosphate → Diphosphate + Xanthosine 5'-phosphate  (cytoplasm)
   Genes: G_WP_042792860__46__1
   Rhea 10800, 10803; KEGG R02142; MetaNetX MNXR105243

121. Peroxyaminoacrylate reductase
   NADH + Peroxyaminoacrylate → NAD+ + H2O + 3-Aminoacrylate  (cytoplasm)
   Genes: G_WP_013396142__46__1
   MetaNetX MNXR103056

Subsystem: Nucleotide Salvage Pathway